Exchange/demand reaction in Helicobacter pylori Hp P 28b
Subsystem of AGORA2 Helicobacter pylori Hp P 28b, a genome-scale metabolic model of Helicobacter pylori Hp P 28b, version 2.01. It holds 129 reactions and 103 genes.
Reactions are grouped by the subsystem they have in other AGORA2 strains.

- ATP + H2O → ADP + H+ + phosphate in the cytoplasm. Demand for ATP, Cytosolic, no gene assigned.
- → DNA replication in the cytoplasm. DNA replication, encoded by AYS38_RS03475 and unknown gene and (WP_000601559.1 or AYS38_RS00020) and (AYS38_RS02320 or WP_001181982.1) and unknown gene and AYS38_RS07375 and unknown gene and AYS38_RS02765 and (WP_000681449.1 or AYS38_RS00550 or AYS38_RS05015) and AYS38_RS03255 and unknown gene and AYS38_RS06715 and (AYS38_RS05960 or WP_000482446.1) and unknown genes and (WP_001150992.1 or AYS38_RS03185) and unknown genes and AYS38_RS02315 and unknown genes.
- → Protein biosynthesis in the cytoplasm. Protein biosynthesis, encoded by AYS38_RS06315 and unknown gene and AYS38_RS06305 and AYS38_RS06250 and AYS38_RS06245 and AYS38_RS01440 and AYS38_RS00875 and AYS38_RS06215 and AYS38_RS06275 and AYS38_RS05955 and (WP_001223529.1 or AYS38_RS05410) and AYS38_RS02375 and AYS38_RS06260 and AYS38_RS03550 and AYS38_RS06310 and AYS38_RS06210 and AYS38_RS02505 and AYS38_RS07175 and AYS38_RS01965 and AYS38_RS04970 and AYS38_RS05695 and AYS38_RS06255 and AYS38_RS06300 and AYS38_RS06280 and AYS38_RS00375 and AYS38_RS02190 and AYS38_RS03630 and AYS38_RS06000 and AYS38_RS00585 and AYS38_RS06325 and AYS38_RS02775 and AYS38_RS06290 and AYS38_RS05470 and AYS38_RS07450 and AYS38_RS03555 and AYS38_RS06190 and AYS38_RS01545 and AYS38_RS05690 and AYS38_RS00370 and AYS38_RS05725 and AYS38_RS05700 and AYS38_RS05440 and AYS38_RS07305 and AYS38_RS06205 and (WP_000126869.1 or AYS38_RS03730) and AYS38_RS04495 and AYS38_RS06270 and AYS38_RS06285 and AYS38_RS04255 and AYS38_RS05655 and AYS38_RS04955 and AYS38_RS07485 and AYS38_RS03975 and AYS38_RS06320 and AYS38_RS00575 and AYS38_RS06265 and AYS38_RS00950 and AYS38_RS05680 and AYS38_RS06235 and AYS38_RS01435 and AYS38_RS05675 and AYS38_RS00590 and AYS38_RS02270 and AYS38_RS06945 and AYS38_RS06240 and AYS38_RS02990 and AYS38_RS05930 and unknown gene and AYS38_RS02450 and unknown gene and AYS38_RS06330 and AYS38_RS04900 and AYS38_RS05965 and AYS38_RS06200 and AYS38_RS05460 and AYS38_RS06295 and AYS38_RS00340.
- → RNA transcription in the cytoplasm. RNA transcription, encoded by AYS38_RS05445 and unknown genes and AYS38_RS06780 and unknown gene and (AYS38_RS07310 or WP_001112503.1) and AYS38_RS05685 and unknown gene and AYS38_RS06195 and AYS38_RS03010 and AYS38_RS05685 and AYS38_RS02895 and (AYS38_RS00395 or WP_000725873.1).
Boundary reactions, cytoplasm, leaves the system: 4-Hydroxy-benzyl alcohol; 5-deoxyribose; 5-Methylthio-D-ribose; S-Adenosyl-4-methylthio-2-oxobutanoate; Sodium; Biotin; 5-Deoxyadenosine; L-homocysteine; KDO(2)-lipid IV(A) with laurate.
Boundary reactions, cytoplasm, both ways: 4,5-dihydroxy-2,3-pentanedione; Produced biomass; Sulfur.
Boundary reactions, extracellular, both ways: 7-Aminoclonazepam; chenodeoxycholate; Acetate; Acetoacetate; Adenine; Adenosylcobalamin; 2-Oxoglutarate; L-alanine; L-alanyl-L-aspartate; L-alanyl-L-glutamine; L-alanyl-L-glutamate; L-alanylglycine; L-alanyl-L-histidine; L-alanyl-L-leucine; L-alanyl-L-threonine; 7-Amino Nitrozepam; L-arginine; L-asparagine; L-aspartate; Biotin; Butyrate; benzoate; Benzamide; calcium(2+); Cadmium; L-cysteinylglycine; Chloramphenicol; Cholate; Chloride; Carbon dioxide; Co2+; Cu2+; L-cysteine; Clonazepam; deoxycholic acid; laurate; glycochenodeoxycholate; Fe2+; Fe3+; Folate; Fumarate; D-Galactose; glycocholate; D-glucose; D-gluconate; L-glutamine; L-glutamate; Glycine; Glycyl-L-asparagine; Glycyl-L-aspartate; glycine betaine; Gly-Cys; Glycyl-L-glutamine; Glycyl-L-glutamate; Glycylleucine; Glycyl-L-methionine; Glycylphenylalanine; Glycylproline; Glycyl-L-tyrosine; proton; Water; Hydrogen sulfide; Hg2+; L-histidine; Hypoxanthine; L-isoleucine; potassium; L-lactate; L-leucine; L-lysine; L-malate; D-Methionine; L-methionine; L-methionyl-L-alanine; L-methionine-R-sulfoxide; L-Methionine Sulfoxide; magnesium; Mn2+; Menaquinone 8; Sodium; Nicotinamide; Nitrosochloramphenicol; Ammonium; nickel; Nitrite; Nitrazepam, Benzalin, Neozepam; O2; Lead; L-phenylalanine; Protoheme; hydrogenphosphate; Pimelate; (R)-Pantothenate; Diphosphate; L-proline; Putrescine; Pyridoxine; Pyruvate; Riboflavin; L-serine; sulfate; Spermidine; Succinate; Taurine; taurocholate; taurochenodeoxycholate; Taurodeoxycholic acid; Thiamin; Thymidine; tetradecanoate (n-C14:0); Urea; L-valine; Zinc.